AGORA2 Enterococcus faecium E980: Pyruvate metabolism
Organism: Enterococcus faecium E980
22 reactions and 36 genes.

1. acetate kinase (ACKr), EC 2.7.2.1
   Acetate + ATP <-> Acetyl phosphate + ADP  (cytosol)
   Genes: WP_002291355.1 or EFME980_RS09230

2. phosphotransacetylase (PTAr), EC 2.3.1.8
   Acetyl-CoA + phosphate <-> Acetyl phosphate + CoA  (cytosol)
   Genes: EFME980_RS09555 or WP_002291445.1

3. (R)-Acetoin racemase (ACTNR)
   (R)-Acetoin <-> (S)-Acetoin  (cytosol)
   Genes: EFME980_RS06835 or WP_002293053.1 or EFME980_RS15115

4. alcohol dehydrogenase (glycerol) (ALCD19), EC 1.1.1.1
   D-Glyceraldehyde + H+ + NADH <-> Glycerol + NAD+  (cytosol)
   Genes: E6A31_RS02965 or WP_002293412.1 or EFME980_RS09850 or EFME980_RS16675 or WP_002292500.1

5. Dihydroxyacetone phosphotransferase (DHAPT), EC 2.7.1.121
   glycerone + Phosphoenolpyruvate -> Dihydroxyacetone phosphate + Pyruvate  (cytosol)
   Genes: EFME980_RS13335 or EFME980_RS13335 or EFME980_RS13345 or EFME980_RS13340

6. Methylglyoxal Synthase (MGSA), EC 4.2.3.3
   Dihydroxyacetone phosphate -> methylglyoxal + phosphate  (cytosol)
   Genes: WP_002291069.1 or EFME980_RS08455

7. Lactoylglutathione Lyase (LGTHL), EC 4.4.1.5
   Reduced glutathione + methylglyoxal -> (R)-S-lactoylglutathionate(1-)  (cytosol)
   Genes: WP_002292836.1 or EFME980_RS14275

8. Hydroxyacylglutathione Hydrolase (GLYOX), EC 3.1.2.6
   H2O + (R)-S-lactoylglutathionate(1-) -> Reduced glutathione + H+ + D-lactate  (cytosol)
   Genes: EFME980_RS11795

9. D-Lactate dehydrogenase irreversible (D_LACD), EC 1.1.2.4, 1.1.2.5
   2 Ferricytochrome c + D-lactate -> 2 Ferrocytochrome C + 2 H+ + Pyruvate  (cytosol)
   Genes: EFME980_RS09875

10. 2-aceto-2-hydroxybutanoate synthase (ACHBS), EC 2.2.1.6
   2-Oxobutanoate + H+ + Pyruvate -> (S)-2-Aceto-2-hydroxybutanoate + CO2  (cytosol)
   Genes: WP_002293165.1

11. D-Lactate Dehydrogenase (LDH_D), EC 1.1.1.28
   D-lactate + NAD+ <-> H+ + NADH + Pyruvate  (cytosol)
   Genes: EFME980_RS09875 or EFME980_RS09875

12. pyruvate formate lyase (PFL), EC 2.3.1.54
   CoA + Pyruvate -> Acetyl-CoA + Formate  (cytosol)
   Genes: EFME980_RS04450 or EFME980_RS04455

13. acetaldehyde dehydrogenase (acetylating) (ACALD), EC 1.2.1.10
   Acetaldehyde + CoA + NAD+ <-> Acetyl-CoA + H+ + NADH  (cytosol)
   Genes: EFME980_RS16675

14. Acetyl-CoA:carbon-dioxide ligase (ADP-forming) (ACCOACL), EC 6.4.1.2
   Acetyl-CoA + Carboxybiotin-carboxyl-carrier protein -> Holocarboxylase (biotin covalent bound to Lys residue of apoC) + Malonyl-CoA  (cytosol)
   Genes: EFME980_RS07675 and EFME980_RS07670

15. Pyruvate-flavodoxin oxidoreductase (EC 1.2.7.-) (POR4), EC 1.2.7.1
   Acetyl-CoA + CO2 + Reduced ferredoxin <-> CoA + Oxidized ferredoxin + H+ + Pyruvate  (cytosol)
   Genes: EFME980_RS11575

16. pyruvate oxidase (PYROX), EC 1.2.3.3
   H+ + O2 + phosphate + Pyruvate -> Acetyl phosphate + CO2 + Hydrogen peroxide  (cytosol)
   Genes: WP_002292641.1 or EFME980_RS13550

17. D-lactate dehydrogenase (LDH_D2), EC 1.1.2.4
   D-lactate + Ubiquinone-8 -> Pyruvate + Ubiquinol-8  (cytosol)
   Genes: EFME980_RS09875

18. S lactate acetaldehyde lyase formate forming (LACL)
   L-lactate -> Acetaldehyde + Formate  (cytosol)
   Genes: EFME980_RS08545

19. L-Lactate dehydrogenase, irreversible (L_LACD)
   2 Ferricytochrome c + L-lactate -> 2 Ferrocytochrome C + 2 H+ + Pyruvate  (cytosol)
   Genes: EFME980_RS07945 or WP_002329192.1 or E6A31_RS12500 or EFME980_RS05205

20. L-Lactate dehydrogenase (ubiquinone) (L_LACD2), EC 1.1.2.3
   L-lactate + Ubiquinone-8 -> Pyruvate + Ubiquinol-8  (cytosol)
   Genes: EFME980_RS07945 or EFME980_RS05205 or E6A31_RS12500 or WP_002329192.1

21. L-Lactate dehydrogenase (menaquinone) (L_LACD3), EC 1.1.2.3
   L-lactate + Menaquinone 8 -> Menaquinol 8 + Pyruvate  (cytosol)
   Genes: WP_002329192.1 or EFME980_RS05205 or E6A31_RS12500 or EFME980_RS07945

22. Pyrophosphate:acetate phosphotransferase (PPIACPT)
   Acetate + Diphosphate -> Acetyl phosphate + phosphate  (cytosol)
   Genes: WP_002313642.1 or EFME980_RS05950